mut-chem (babakml/FBA_perturbation): Cofactor and Prosthetic Group Biosynthesis
Organism: an organism or community that the file does not name
34 reactions and 34 genes.
The model file names no subsystems; reactions are grouped by the subsystem or pathway that their identifiers have in BiGG, VMH, KEGG or MetaCyc, so a group may be only a fragment of its pathway.

1. 4-amino-4-deoxychorismate synthase, EC 2.6.1.85
   L-Glutamine + Chorismate -> L-Glutamate + 4-amino-4-deoxychorismate  (cytosol)
   Genes: EF1139

2. 4-aminobenzoate synthase, EC 4.1.3.38
   4-amino-4-deoxychorismate -> Pyruvate + H+ + 4-Aminobenzoate  (cytosol)
   Genes: EF2915

3. Glutamyl-tRNA synthetase, EC 6.1.1.17
   L-Glutamate + TRNA (Glu) + ATP -> Diphosphate + L-Glutamyl-tRNA(Glu) + H+ + AMP  (cytosol)
   Genes: EF0043

4. dihydrofolate synthase, EC 6.3.2.12
   L-Glutamate + ATP + Dihydropteroate -> Phosphate + ADP + H+ + 7,8-Dihydrofolate  (cytosol)
   Genes: EF2928

5. dihydrofolate reductase, EC 1.5.1.3
   NADPH + H+ + 7,8-Dihydrofolate <-> NADP+ + 5,6,7,8-Tetrahydrofolate  (cytosol)
   Genes: EF1577

6. aspartate 1-decarboxylase, EC 4.1.1.11
   H+ + L-Aspartate -> Beta-Alanine + CO2  (cytosol)
   Genes: EF1858

7. dephospho-CoA kinase, EC 2.7.1.24
   ATP + Dephospho-CoA -> ADP + H+ + CoA  (cytosol)
   Genes: EF0880

8. pantothenate kinase, EC 2.7.1.33
   pnto_R + ATP -> ADP + H+ + D-4'-Phosphopantothenate  (cytosol)
   Genes: EF0168

9. isopentenyl-diphosphate D-isomerase, EC 5.3.3.2
   Isopentenyl diphosphate <-> Dimethylallyl diphosphate  (cytosol)
   Genes: EF0901

10. dimethylallyltranstransferase, EC 2.5.1.1
   Isopentenyl diphosphate + Dimethylallyl diphosphate -> Diphosphate + Geranyl diphosphate  (cytosol)
   Genes: EF2162

11. geranyltranstransferase, EC 2.5.1.10
   Geranyl diphosphate + Isopentenyl diphosphate -> Diphosphate + Farnesyl diphosphate  (cytosol)
   Genes: EF0981

12. Undecaprenyl diphosphate synthase, EC 2.5.1, 2.5.1.31, 2.5.1.
   Farnesyl diphosphate + 8 Isopentenyl diphosphate -> 8 Diphosphate + Undecaprenyl diphosphate  (cytosol)
   Genes: (EF2057 or EF3260) and EF2495

13. 2-dehydropantoate 2-reductase, EC 1.1.1.169
   2-Dehydropantoate + NADPH + H+ -> pant_R + NADP+  (cytosol)
   Genes: EF2445 or EF1655 or EF0517

14. NAD kinase, EC 2.7.1.23
   ATP + NAD+ -> ADP + H+ + NADP+  (cytosol)
   Genes: EF2670

15. hydroxyethylthiazole kinase, EC 2.7.1.50
   4-Methyl-5-(2-hydroxyethyl)-thiazole + ATP -> ADP + H+ + 4-Methyl-5-(2-phosphoethyl)-thiazole  (cytosol)
   Genes: EF2777

16. thiamine-phosphate diphosphorylase, EC 2.5.1.3
   4-Methyl-5-(2-phosphoethyl)-thiazole + H+ + 2-Methyl-4-amino-5-hydroxymethylpyrimidine diphosphate -> Diphosphate + Thiamin monophosphate  (cytosol)
   Genes: EF2776

17. NAD synthase (nh4), EC 6.3.1.5
   Deamino-NAD+ + Ammonium + ATP -> Diphosphate + H+ + NAD+ + AMP  (cytosol)
   Genes: EF2625

18. phosphopantothenoylcysteine decarboxylase, EC 4.1.1.36
   H+ + N-((R)-4-Phosphopantothenoyl)-L-cysteine -> CO2 + Pantetheine 4'-phosphate  (cytosol)
   Genes: EF2656

19. Dihydroneopterin monophosphate dephosphorylase, EC 3.6.1, 3.6.1.-
   Dihydroneopterin monophosphate + H2O -> H+ + Dihydroneopterin + Phosphate  (cytosol)
   Genes: unknown gene

20. GTP diphosphokinase, EC 2.7.6.5
   ATP + GTP -> Guanosine 3'-diphosphate 5'-triphosphate + H+ + AMP  (cytosol)
   Genes: EF1974 or EF2671

21. flavin reductase, EC 1.5.1.30
   NADPH + H+ + Riboflavin -> Reduced riboflavin + NADP+  (cytosol)
   Genes: EF1181

22. hydroxymethylpyrimidine kinase (ATP), EC 2.7.1.49
   ATP + 4-Amino-5-hydroxymethyl-2-methylpyrimidine -> ADP + 4-Amino-2-methyl-5-phosphomethylpyrimidine + H+  (cytosol)
   Genes: EF2775 or EF1969 or EF0202

23. phosphomethylpyrimidine kinase, EC 2.7.4.7
   4-Amino-2-methyl-5-phosphomethylpyrimidine + ATP -> ADP + 2-Methyl-4-amino-5-hydroxymethylpyrimidine diphosphate  (cytosol)
   Genes: EF2775 or EF1969 or EF0202

24. glutathione synthase, EC 6.3.2.3
   Gamma-L-Glutamyl-L-cysteine + Glycine + ATP -> ADP + Reduced glutathione + H+ + Phosphate  (cytosol)
   Genes: EF3089

25. 2-C-methyl-D-erythritol 4-phosphate cytidylyltransferase, EC 2.7.7.60
   CTP + H+ + 2-C-methyl-D-erythritol 4-phosphate <-> Diphosphate + 4-(cytidine 5'-diphospho)-2-C-methyl-D-erythritol  (cytosol)
   Genes: EF2172

26. 4-(cytidine 5'-diphospho)-2-C-methyl-D-erythritol kinase, EC 2.7.1.148
   4-(cytidine 5'-diphospho)-2-C-methyl-D-erythritol + ATP -> ADP + H+ + 2-phospho-4-(cytidine 5'-diphospho)-2-C-methyl-D-erythritol  (cytosol)
   Genes: EF0051

27. 2-C-methyl-D-erythritol 2,4-cyclodiphosphate synthase, EC 4.6.1.12
   2-phospho-4-(cytidine 5'-diphospho)-2-C-methyl-D-erythritol <-> CMP + 2me24cdp  (cytosol)
   Genes: EF0042

28. riboflavin kinase, EC 2.7.1.26
   ATP + Riboflavin -> ADP + H+ + FMN  (cytosol)
   Genes: EF1295

29. FMN adenylyltransferase, EC 2.7.7.2
   H+ + ATP + FMN -> Diphosphate + FAD  (cytosol)
   Genes: EF1295

30. GTP cyclohydrolase I, EC 3.5.4.16
   H2O + GTP -> 2-Amino-4-hydroxy-6-(erythro-1,2,3-trihydroxypropyl)dihydropteridine triphosphate + H+ + Formate  (cytosol)
   Genes: EF3267

31. pyridoxal kinase (Pyridoxal), EC 2.7.1.35
   Pyridoxal + ATP -> ADP + 2 H+ + Pyridoxal 5'-phosphate  (cytosol)
   Genes: EF1969 or EF0202

32. Pyridoxal 5-phosphate phosphatase, EC 3.1.3.74
   H2O + H+ + Pyridoxal 5'-phosphate -> Phosphate + Pyridoxal  (cytosol)
   Genes: unknown gene

33. pyridoxal kinase (Pyridoxamine), EC 2.7.1.35
   ATP + Pyridoxamine -> Pyridoxamine 5'-phosphate + ADP + H+  (cytosol)
   Genes: EF1969 or EF0202

34. hypothetical enzyme, EC 3.1.3.74
   H2O + Pyridoxamine 5'-phosphate -> Pyridoxamine + Phosphate  (cytosol)
   Genes: unknown gene

Genes: EF1139, EF2915, EF1295, EF2776, EF1858, EF0043, EF0880, EF0168, EF0981, EF1969, EF0202, EF0901, EF2445, EF1655, EF0517, EF2670, EF2777, EF2625, EF0051, EF2656, EF1974, EF2671, EF1181, EF2775, EF2928, EF1577, EF3089, EF0042, EF2172, EF2057, EF3260, EF2495, EF2162, EF3267